Ubiquinone and other terpenoid-quinone biosynthesis in Enterococcus faecium TX0082
Subsystem of AGORA2 Enterococcus faecium TX0082, a genome-scale metabolic model of Enterococcus faecium TX0082, version 2.01. It holds 19 reactions and 2 genes.

1. isochorismate synthase, EC 5.4.99.6
   chorismate <-> Isochorismate  (cytosol)

2. 2 succinyl 6 hydroxy 2 4 cyclohexadiene 1 carboxylate synthase, EC 4.2.99.20, 2.2.1.9
   2-Oxoglutarate + H+ + Isochorismate <-> 2-Succinyl-6-hydroxy-2,4-cyclohexadiene-1-carboxylate + CO2 + Pyruvate  (cytosol)

3. O-succinylbenzoate-CoA synthase, EC 4.2.1.-
   2-Succinyl-6-hydroxy-2,4-cyclohexadiene-1-carboxylate -> H2O + o-Succinylbenzoate  (cytosol)

4. o-succinylbenzoate-CoA ligase, EC 6.2.1.26
   ATP + CoA + o-Succinylbenzoate -> AMP + Diphosphate + O-Succinylbenzoyl-CoA  (cytosol)

5. 1,4-dihydroxy-2-naphthoyl-CoA synthase
   H+ + O-Succinylbenzoyl-CoA -> 1,4-Dihydroxy-2-naphthoyl-CoA + H2O  (cytosol)

6. 1,4-dihydroxy-2-naphthoyl-CoA hydrolase
   1,4-Dihydroxy-2-naphthoyl-CoA + H2O -> CoA + 1,4-Dihydroxy-2-naphthoate + H+  (cytosol)

7. 1,4-dihydroxy-2-naphthoate octaprenyltransferase
   1,4-Dihydroxy-2-naphthoate + all-trans-Octaprenyl diphosphate -> 2-Demethylmenaquinone 8 + CO2 + H+ + Diphosphate  (cytosol)
   Genes: 749520.3.2087.peg

8. S-adenosylmethione:2-demthylmenaquinone methyltransferase (menaquinone 8)
   2-Demethylmenaquinone 8 + S-Adenosyl-L-methionine <-> S-Adenosyl-L-homocysteine + H+ + Menaquinone 8  (cytosol)

9. S-adenosylmethione,2-demthylmenaquinone methyltransferase (menaquinone 7)
   S-Adenosyl-L-homocysteine + Menaquinol 7 + NADP+ -> 2-Demethylmenaquinone 7 + S-Adenosyl-L-methionine + NADPH  (cytosol)

10. 1,4-dihydroxy-2-naphthoate polyprenyltransferase, EC 2.5.1.74
   2-Demethylmenaquinone 7 + CO2 + NADH + Diphosphate -> 1,4-Dihydroxy-2-naphthoate + all-trans-Heptaprenyl diphosphate + NAD+  (cytosol)

11. 1,4-dihydroxy-2-naphthoate octaprenyltransferase, EC 2.5.1.74
   1,4-Dihydroxy-2-naphthoate + H+ + all-trans-Octaprenyl diphosphate -> 2-Demethylmenaquinol 8 + CO2 + Diphosphate  (cytosol)

12. S-adenosylmethione:2-demthylmenaquinole methyltransferase (menaquinone 8), EC 2.1.1.163
   2-Demethylmenaquinol 8 + S-Adenosyl-L-methionine -> S-Adenosyl-L-homocysteine + H+ + Menaquinol 8  (cytosol)

13. 3-Dimethylubiquinonol 3-methyltransferase, EC 2.1.1.64
   2-Octaprenyl-3-methyl-5-hydroxy-6-methoxy-1,4-benzoquinol + S-Adenosyl-L-methionine -> S-Adenosyl-L-homocysteine + H+ + Ubiquinol-8  (cytosol)

14. 2-Octaprenyl-6-methoxy-benzoquinol methylase, EC 2.1.1.201
   2-Octaprenyl-6-methoxy-1,4-benzoquinol + S-Adenosyl-L-methionine -> 2-Octaprenyl-3-methyl-6-methoxy- 1,4-benzoquinol + S-Adenosyl-L-homocysteine + H+  (cytosol)

15. 2-Octaprenyl-3-methyl-6-methoxy-1,4-benzoquinol hydroxylase (anaerobic), EC 1.14.13.-
   2-Octaprenyl-3-methyl-6-methoxy- 1,4-benzoquinol + 2 ATP + 3 H2O + NAD+ -> 2-Octaprenyl-3-methyl-5-hydroxy-6-methoxy-1,4-benzoquinol + 2 ADP + 3 H+ + NADH + 2 phosphate  (cytosol)

16. naphthoate synthase, EC 4.1.3.36
   O-Succinylbenzoyl-CoA -> CoA + 1,4-Dihydroxy-2-naphthoate  (cytosol)

17. 2-octaprenyl-6-methoxyphenol hydroxylase (anaerobic), EC 1.14.13.-
   2-Octaprenyl-6-methoxyphenol + 2 ATP + 3 H2O + NAD+ -> 2-Octaprenyl-6-methoxy-1,4-benzoquinol + 2 ADP + 3 H+ + NADH + 2 phosphate  (cytosol)

18. Octaprenyl-hydroxybenzoate decarboxylase, EC 4.1.1.-
   3-Octaprenyl-4-hydroxybenzoate + H+ -> 2-Octaprenylphenol + CO2  (cytosol)
   Genes: 749520.3.2539_6.peg

19. 2-Octaprenylphenol hydroxylase (anaerobic)
   2-Octaprenylphenol + 2 ATP + 3 H2O + NAD+ -> 2-Octaprenyl-6-hydroxyphenol + 2 ADP + 3 H+ + NADH + 2 phosphate  (cytosol)